One subsystem of Empty model structure (CompBtBs/COBRAxy), a genome-scale metabolic model of an organism or community that the file does not name: 1 reaction.

Boundary reactions, extracellular, leaves the system: GSSGx.

Subsystem: ['Oxidized glutathione exchange']